Path2Models BMID000000141533: Biosynthesis of unsaturated fatty acids
Organism: Rickettsia canadensis (strain McKiel)
7 reactions and 5 genes.
The model assigns no subsystems; reactions are grouped by the KEGG pathway of their KEGG reaction, so a group may be only a fragment of its pathway. Arrows are two-way because the pipeline did not curate directions.

1. R07765 (MNXR1839_i), EC 1.3.1.93
   H(+) + NADH(2-) + (2E)-Octadecenoyl-[acp] <-> Octadecanoyl-[acyl-carrier protein] + NAD(+)  (intracellular)
   Genes: A1E_03635

2. Acyl-[acyl-carrier-protein],hydrogen-donor:oxygen oxidoreductase (MNXR59480_i), EC 1.14.19.2
   Oleoyl-[acyl-carrier protein] + 2 H2O + an oxidized electron acceptor <-> Octadecanoyl-[acyl-carrier protein] + AH2 + dioxygen  (intracellular)
   Genes: A1E_00180

3. steroyl-CoA,hydrogen-donor:oxygen oxidoreductase (MNXR14994_i), EC 1.14.19.1
   2 H(+) + 2 ferrocytochrome b5 + stearoyl-CoA(4-) + dioxygen <-> 2 ferricytochrome b5 + 2 H2O + oleoyl-CoA(4-)  (intracellular)
   Genes: A1E_00180

4. R07764 (MNXR148_i), EC 4.2.1.134
   H2O + (2E)-Octadecenoyl-[acp] <-> 3-Hydroxyoctadecanoyl-[acp]  (intracellular)
   Genes: A1E_00035

5. R07763 (MNXR192_i), EC 1.1.1.100
   H(+) + 3-Oxostearoyl-[acp] + NADPH <-> 3-Hydroxyoctadecanoyl-[acp] + NADP(+)  (intracellular)
   Genes: A1E_04870

6. R07759 (MNXR60504_i), EC 1.1.1.-, 1.1.1.211, 1.1.1.330
   H(+) + 3-oxooctadecanoyl-CoA(4-) + NADPH <-> 3-hydroxyoctadecanoyl-CoA(4-) + NADP(+)  (intracellular)
   Genes: A1E_04870

7. R07762 (MNXR36453_i), EC 2.3.1.179, 2.3.1.199, 2.3.1.41
   CO(2) + 3-Oxostearoyl-[acp] + holo-[acyl-carrier protein] <-> carboxyacetyl-[acyl-carrier protein] + palmitoyl-[acyl-carrier protein]  (intracellular)
   Genes: A1E_04880